One subsystem of lane122s000601_bin.6.o (franciscozorrilla/soil_auxo), a genome-scale metabolic model of an organism or community that the file does not name: 5 reactions and 8 genes.
The model file names no subsystems; reactions are grouped by the subsystem or pathway that their identifiers have in BiGG, VMH, KEGG or MetaCyc, so a group may be only a fragment of its pathway.

1. Alanine racemase, EC 5.1.1.1
   L-Alanine ⇌ D-Alanine  (cytosol)
   Genes: k141_90275_flag_1_multi_3_0000_len_2474_2
   Rhea 20249, 20250; KEGG R00401; MetaNetX MNXR95693

2. L-alanine transaminase, EC 2.6.1.2
   2-Oxoglutarate + L-Alanine ⇌ L-Glutamate + Pyruvate  (cytosol)
   Genes: k141_32060_flag_1_multi_2_0000_len_2988_2
   Rhea 19453, 19454; KEGG R00258; MetaNetX MNXR95698

3. Aspartate transaminase, EC 2.6.1.1
   2-Oxoglutarate + L-Aspartate ⇌ L-Glutamate + Oxaloacetate  (cytosol)
   Genes: k141_330161_flag_1_multi_3_0000_len_2188_1 or k141_361658_flag_1_multi_3_0000_len_2747_3 or k141_529350_flag_1_multi_4_0000_len_2572_1 or k141_663888_flag_1_multi_4_0000_len_2983_1
   Rhea 21824, 21825; KEGG R00355; MetaNetX MNXR96079

4. L-asparaginase, EC 3.5.1.1, 3.5.1.38, 3.5.5.4
   L-Asparagine + H2O → L-Aspartate + Ammonium  (cytosol)
   Genes: k141_292343_flag_1_multi_3_0000_len_4125_2
   Rhea 21016, 21017; KEGG R00485; MetaNetX MNXR96056

5. L-aspartate oxidase, EC 1.4.3.16, 1.4.3.2
   L-Aspartate + H2O + O2 → Hydrogen peroxide + Ammonium + Oxaloacetate  (cytosol)
   Genes: k141_132334_flag_1_multi_4_0000_len_2653_3
   Rhea 19025, 19026; KEGG R00357; MetaNetX MNXR96088

Genes: k141_90275_flag_1_multi_3_0000_len_2474_2, k141_32060_flag_1_multi_2_0000_len_2988_2, k141_292343_flag_1_multi_3_0000_len_4125_2, k141_132334_flag_1_multi_4_0000_len_2653_3, k141_330161_flag_1_multi_3_0000_len_2188_1, k141_361658_flag_1_multi_3_0000_len_2747_3, k141_529350_flag_1_multi_4_0000_len_2572_1, k141_663888_flag_1_multi_4_0000_len_2983_1

Subsystem: Alanine and Aspartate Metabolism